One subsystem of Path2Models BMID000000141704, a genome-scale metabolic model of Wolbachia sp. subsp. Brugia malayi (strain TRS): 4 reactions and 2 genes.
The model assigns no subsystems; reactions are grouped by the KEGG pathway of their KEGG reaction, so a group may be only a fragment of its pathway. Arrows are two-way because the pipeline did not curate directions.

- 2-oxoglutarate + L-phenylalanine <=> keto-phenylpyruvate + L-glutamate in the intracellular. L-Phenylalanine:2-oxoglutarate aminotransferase (EC 2.6.1.1, 2.6.1.24, 2.6.1.42, 2.6.1.5, 2.6.1.57, 2.6.1.58, 2.6.1.60, 2.6.1.7, 2.6.1.9), encoded by Wbm0002 or MetaCyc_GH18_2_MONOMER.
- H2O + NAD(+) + L-phenylalanine <=> H(+) + NADH(2-) + NH4(+) + keto-phenylpyruvate in the intracellular. L-phenylalanine:NAD+ oxidoreductase (deaminating) (EC 1.4.1.20, 1.4.1.9), encoded by Wbm0002.
- H2O + dioxygen + L-phenylalanine <=> NH4(+) + keto-phenylpyruvate + hydrogen peroxide in the intracellular. L-Phenylalanine:oxygen oxidoreductase (deaminating) (EC 1.4.3.2), encoded by Wbm0002.
- pyruvate + L-phenylalanine <=> keto-phenylpyruvate + L-alanine zwitterion in the intracellular. L-phenylalanine:pyruvate aminotransferase (EC 2.6.1.58), encoded by Wbm0002.

Genes: Wbm0002, MetaCyc_GH18_2_MONOMER

Subsystem: Phenylalanine metabolism